TCA cycle in Acinetobacter baumannii strain 470.3349
Subsystem of iCN718 strain model 470.3349, a genome-scale metabolic model of Acinetobacter baumannii strain 470.3349. It holds 11 reactions and 17 genes.

1. Citrate synthase, EC 2.3.3.1, 2.3.3.16, 2.3.3.3
   Acetyl-CoA + H2O + Oxaloacetate => Citrate + CoA + H+  (cytosol)
   Genes: ABAYE0773

2. Aconitate hydratase, EC 4.2.1.3
   Citrate <=> Isocitrate  (cytosol)
   Genes: ABAYE1432 or ABAYE3228 or ABAYE3791

3. Isocitrate dehydrogenase (NADP), EC 1.1.1.42
   Isocitrate + NADP+ => 2-Oxoglutarate + CO2 + NADPH  (cytosol)
   Genes: ABAYE0980 or ABAYE0982

4. Oxoglutarate dehydrogenase (lipoamide), EC 1.2.4.2
   2-Oxoglutarate + H+ + Lipoamide C8H15NOS2 => CO2 + S Succinyldihydrolipoamide C12H20NO4S2  (cytosol)
   Genes: ABAYE0780

5. Oxoglutarate dehydrogenase (dihydrolipoamide S-succinyltransferase), EC 2.3.1.61
   CoA + S Succinyldihydrolipoamide C12H20NO4S2 => Dihydrolipoamide C8H17NOS2 + Succinyl-CoA  (cytosol)
   Genes: ABAYE0781

6. Succinyl-CoA synthetase (ADP-forming), EC 6.2.1.5
   ATP C10H12N5O13P3 + CoA + Succinate <=> ADP C10H12N5O10P2 + Phosphate + Succinyl-CoA  (cytosol)
   Genes: ABAYE0783 and ABAYE0784

7. Succinate dehydrogenase, EC 1.3.5.1
   FAD + Succinate => FADH2 + Fumarate  (cytosol)
   Genes: ABAYE0774 and ABAYE0775 and ABAYE0776 and sdhB

8. Fumarate reductase
   Fumarate + Menaquinol 8 => Menaquinone 8 + Succinate  (cytosol)
   Genes: ABAYE0774 and ABAYE0775 and ABAYE0776 and sdhB

9. Fumarate reductase, EC 1.3.99.1
   2-Demethylmenaquinol 8 + Fumarate => 2-Demethylmenaquinone 8 + Succinate  (cytosol)
   Genes: ABAYE0774 and ABAYE0775 and ABAYE0776 and sdhB

10. Fumarase, EC 4.2.1.2
   Fumarate + H2O <=> L-Malate  (cytosol)
   Genes: ABAYE1563 or ABAYE3284

11. Malate dehydrogenase, EC 1.1.1.299, 1.1.1.37
   L-Malate + NAD+ <=> H+ + NADH + Oxaloacetate  (cytosol)
   Genes: ABAYE0465

Genes: ABAYE0773, ABAYE1432, ABAYE3228, ABAYE3791, ABAYE0980, ABAYE0982, ABAYE0780, ABAYE0781, ABAYE0783, ABAYE0784, ABAYE0774, ABAYE0775, ABAYE0776, sdhB, ABAYE1563, ABAYE3284, ABAYE0465